Aminosugar metabolism in Helicobacter pylori NQ4191
Subsystem of AGORA2 Helicobacter pylori NQ4191, a genome-scale metabolic model of Helicobacter pylori NQ4191, version 2.01. It holds 10 reactions and 12 genes.
Reactions are grouped by the subsystem they have in other AGORA2 strains.

- N-acetyl-D-glucosamine 6-phosphate(2-) ⇌ N-Acetyl-D-glucosamine 1-phosphate in the cytoplasm. Phosphoacetylglucosamine Mutase (EC 5.4.2.3), encoded by WP_001172146.1 or HPNQ4191_RS01670.
- N-Acetyl-D-glucosamine 1-phosphate + H+ + UTP → Diphosphate + UDP-N-acetyl-alpha-D-glucosamine(2-) in the cytoplasm. UDP-N-Acetylglucosamine Diphosphorylase (EC 2.7.7.23), encoded by 981221.3.253_5_4.peg.
- UDP-N-acetyl-alpha-D-glucosamine(2-) ⇌ UDP-N-acetyl-D-galactosamine(2-) in the cytoplasm. UDP-N-Acetylglucosamine 4-Epimerase (EC 5.1.3.7), encoded by HPNQ4191_RS05905 or WP_001196131.1.
- (R)-3-Hydroxytetradecanoyl-[acyl-carrier protein] + UDP-N-acetyl-alpha-D-glucosamine(2-) ⇌ acyl carrier protein + UDP-3-O-(3-hydroxytetradecanoyl)-N-acetylglucosamine in the cytoplasm. UDP-N-acetylglucosamine acyltransferase (EC 2.3.1.129), encoded by HPNQ4191_RS06390 or WP_000034155.1.
- Phosphoenolpyruvate + UDP-N-acetyl-alpha-D-glucosamine(2-) ⇌ phosphate + UDP-N-acetyl-3-O-(1-carboxyvinyl)-D-glucosamine in the cytoplasm. UDP-N-acetylglucosamine 1-carboxyvinyltransferase (EC 2.5.1.7), encoded by WP_000346569.1 or HPNQ4191_RS01085.
- N-acetyl-D-mannosamine 6-phosphate(2-) + H2O + Phosphoenolpyruvate → N-Acetylneuraminate 9-phosphate + phosphate in the cytoplasm. N-Acetylneuraminate 9-Phosphate Pyruvate-Lyase (Pyruvate-Phosphorylating) (EC 2.5.1.57), encoded by WP_000655153.1.
- N-acetyl-D-mannosamine + H2O + Phosphoenolpyruvate → N-acetylneuraminate + phosphate in the cytoplasm. N-acetylneuraminate synthase (EC 2.5.1.56, 4.1.3.19), encoded by WP_000655153.1.
- N-acetylneuraminate + CTP → CMP-N-acetyl-beta-neuraminate(2-) + Diphosphate in the cytoplasm. CMP Sialic Acid Synthase (EC 2.7.7.43), encoded by HPNQ4191_RS08205.
- UDP-glucosamine ⇌ UDP-galactosamine in the cytoplasm. UDPglucosamine 4-epimerase, encoded by HPNQ4191_RS05905 or WP_001196131.1.
- D-Fructose 6-phosphate + L-glutamine → D-Glucosamine 6-phosphate + L-glutamate in the cytoplasm. Glutamine-Fructose-6-Phosphate Transaminase (EC 2.6.1.16), encoded by 981221.3.745.peg.

Genes: WP_001172146.1, HPNQ4191_RS01670, WP_000655153.1, HPNQ4191_RS08205, HPNQ4191_RS05905, WP_001196131.1, 981221.3.745.peg, HPNQ4191_RS06390, WP_000034155.1, WP_000346569.1, HPNQ4191_RS01085, 981221.3.253_5_4.peg